AGORA2 Escherichia coli 180050: Alanine and aspartate metabolism
Organism: Escherichia coli 180050
12 reactions and 16 genes.

reaction | equation | compartment | EC | gene rule | PMID
ALAR: Alanine Racemase | L-alanine <=> D-alanine | cytosol | 5.1.1.1 | 1116103.3.1387.peg or 1116103.3.4487.peg | -
ALAALA: D-alanine--D-alanine ligase (EC 6.3.2.4) | 2 D-alanine + ATP => ADP + D-Alanyl-D-alanine + proton + hydrogenphosphate | cytosol | 6.3.2.4 | - | -
DAAD: D-Amino acid dehydrogenase | D-alanine + Flavin adenine dinucleotide oxidized + Water => Flavin adenine dinucleotide reduced + Ammonium + Pyruvate | cytosol | 1.4.99.1 | WP_001266908.1 or EC180050_RS07055 | -
NACASPAH: N-Acetyl-L-Aspartate Amidohydrolase | N-acetyl-L-aspartate(2-) + Water => Acetate + L-aspartate | cytosol | 3.5.1.15 | EC180050_RS10365 | -
ARGSS: Argininosuccinate Synthase | L-aspartate + ATP + L-citrulline => AMP + N(omega)-(L-Arginino)succinate + proton + Diphosphate | cytosol | 6.3.4.5 | 1116103.3.3571_23.peg | -
ARGSL: Argininosuccinate Lyase | N(omega)-(L-Arginino)succinate <=> L-arginine + Fumarate | cytosol | 4.3.2.1 | 1116103.3.1354_25.peg or 1116103.3.4394_26.peg | -
ASNS1: Asparagine Synthase (Glutamine-Hydrolysing) | L-aspartate + ATP + L-glutamine + Water => AMP + L-asparagine + L-glutamate + proton + Diphosphate | cytosol | 6.3.5.4 | 1116103.3.771_11.peg | -
ASPNH4L: L Aspartate ammonia ligase ADP forming | L-aspartate + ATP + Ammonium <=> ADP + L-asparagine + proton + hydrogenphosphate | cytosol | - | EC180050_RS17125 | -
r0127: L-Asparagine Amidohydrolase / Cyanoamino Acid Metabolism / Nitrogen Metabolism Ec:3.5.1.1 Ec:3.5.1.38 | L-asparagine + Water => L-aspartate + Ammonium | cytosol | 3.5.1.38 | 1116103.3.2036_16.peg or 1116103.3.3329_15.peg | -
ASNS2: asparagine synthetase | L-aspartate + ATP + Ammonium => AMP + L-asparagine + proton + Diphosphate | cytosol | 6.3.1.1 | 1116103.3.4168.peg | -
ASPT: L-aspartase | L-aspartate => Fumarate + Ammonium | cytosol | 4.3.1.1 | WP_000069437.1 or EC180050_RS23180 | -
ASPTA: Aspartate Transaminase | 2-Oxoglutarate + L-aspartate <=> L-glutamate + Oxaloacetate | cytosol | 2.6.1.1 | 1116103.3.1116.peg | -

Genes: 1116103.3.1387.peg, 1116103.3.4487.peg, 1116103.3.1354_25.peg, 1116103.3.4394_26.peg, 1116103.3.3571_23.peg, 1116103.3.771_11.peg, 1116103.3.4168.peg, EC180050_RS17125, WP_000069437.1, EC180050_RS23180, 1116103.3.1116.peg, WP_001266908.1, EC180050_RS07055, EC180050_RS10365, 1116103.3.2036_16.peg, 1116103.3.3329_15.peg